1977873.0 (lanl/friendlyNets): ubiquinol-8 biosynthesis (eukaryotic)
Organism: Acinetobacter sp. ANC 3813
3 reactions.
The model file names no subsystems; reactions are grouped by the subsystem or pathway that their identifiers have in BiGG, VMH, KEGG or MetaCyc, so a group may be only a fragment of its pathway.

1. RXN-9277, EC 1.14.13.-
   NADPH + O2 + H+ + 3-Octaprenyl-4-hydroxybenzoate → 3,4-dihydroxy-5-all-trans-octaprenylbenzoate + H2O + NADP  (cytosol)

2. 3-octaprenyl-4,5-dihydroxybenzoate methyltransferase, EC 2.1.1.114
   S-Adenosyl-L-methionine + 3,4-dihydroxy-5-all-trans-octaprenylbenzoate → S-Adenosyl-homocysteine + H+ + 3-(3,7,11,15,19,23-octamethyltetracosa-2,6,10,14,18,22-hexaenyl) -4-hydroxy-5-methoxy-benzoic acid  (cytosol)

3. RXN-9283, EC 4.1.1.-
   3-(3,7,11,15,19,23-octamethyltetracosa-2,6,10,14,18,22-hexaenyl) -4-hydroxy-5-methoxy-benzoic acid + H+ → CO2 + 2-Octaprenyl-6-methoxyphenol  (cytosol)